GCA_042849935.1 (dienerlab/2026_strain_course): purine deoxyribonucleosides degradation I
Organism: an organism or community that the file does not name
13 reactions and 4 genes.

1. Adenosine aminohydrolase, EC 3.5.4.4
   H2O + H+ + Adenosine -> NH3 + Inosine  (cytosol)
   Genes: BAABZL010000001_1_63
   KEGG R01560; MetaNetX MNXR95432

2. inosine:phosphate alpha-D-ribosyltransferase, EC 2.4.2.1
   Phosphate + Inosine <-> Ribose 1-phosphate + HYXN  (cytosol)
   Genes: BAABZL010000001_1_3324 or BAABZL010000001_1_5288
   KEGG R01863; MetaNetX MNXR103347

3. Deoxyinosine:orthophosphate ribosyltransferase, EC 2.4.2.2, 2.4.2.4
   Phosphate + Deoxyinosine <-> HYXN + deoxyribose-1-phosphate  (cytosol)
   Genes: BAABZL010000001_1_2415 or BAABZL010000001_1_3324 or BAABZL010000001_1_5288
   KEGG R02748; MetaNetX MNXR103348

4. Deoxyguanosine:orthophosphate ribosyltransferase, EC 2.4.2.2, 2.4.2.4
   Phosphate + Deoxyguanosine <-> Guanine + deoxyribose-1-phosphate  (cytosol)
   Genes: BAABZL010000001_1_2415 or BAABZL010000001_1_3324 or BAABZL010000001_1_5288
   KEGG R01969; MetaNetX MNXR103346

5. guanosine:phosphate alpha-D-ribosyltransferase, EC 2.4.2.1
   Phosphate + Guanosine <-> Ribose 1-phosphate + Guanine  (cytosol)
   Genes: BAABZL010000001_1_3324 or BAABZL010000001_1_5288
   KEGG R02147; MetaNetX MNXR103345

6. Adenosine:phosphate alpha-D-ribosyltransferase, EC 2.4.2.1
   Phosphate + Adenosine <-> Adenine + Ribose 1-phosphate  (cytosol)
   Genes: BAABZL010000001_1_3324 or BAABZL010000001_1_5288
   KEGG R01561; MetaNetX MNXR103343

7. Deoxyadenosine:orthophosphate ribosyltransferase, EC 2.4.2.1
   Phosphate + Deoxyadenosine <-> Adenine + deoxyribose-1-phosphate  (cytosol)
   Genes: BAABZL010000001_1_3324 or BAABZL010000001_1_5288
   KEGG R02557; MetaNetX MNXR103344

8. deoxyuridine:orthophosphate 2-deoxy-D-ribosyltransferase, EC 2.4.2.2, 2.4.2.4
   Phosphate + Deoxyuridine <-> Uracil + deoxyribose-1-phosphate  (cytosol)
   Genes: BAABZL010000001_1_2415 or BAABZL010000001_1_3324 or BAABZL010000001_1_5288
   KEGG R02484; MetaNetX MNXR97818

9. purine-nucleoside:phosphate ribosyltransferase, EC 2.4.2.1
   Phosphate + Nebularine <-> Ribose 1-phosphate + Purine  (cytosol)
   Genes: BAABZL010000001_1_3324 or BAABZL010000001_1_5288
   KEGG R08368; MetaNetX MNXR103350

10. N-Ribosylnicotinamide:orthophosphate ribosyltransferase, EC 2.4.2.1
   Phosphate + N-Ribosylnicotinamide -> H+ + Ribose 1-phosphate + Nicotinamide  (cytosol)
   Genes: BAABZL010000001_1_3324 or BAABZL010000001_1_5288
   KEGG R02294; MetaNetX MNXR103048

11. Nicotinate D-ribonucleoside:orthophosphate ribosyltransferase, EC 2.4.2.1
   Phosphate + Nicotinate D-ribonucleoside -> H+ + Ribose 1-phosphate + Niacin  (cytosol)
   Genes: BAABZL010000001_1_3324 or BAABZL010000001_1_5288
   KEGG R02295; MetaNetX MNXR102011

12. Xanthosine:orthophosphate ribosyltransferase, EC 2.4.2.1
   Phosphate + Xanthosine -> Ribose 1-phosphate + XAN  (cytosol)
   Genes: BAABZL010000001_1_3324 or BAABZL010000001_1_5288
   KEGG R02297; MetaNetX MNXR103349

13. Deoxyadenosine aminohydrolase, EC 3.5.4.4
   H2O + H+ + Deoxyadenosine -> NH3 + Deoxyinosine  (cytosol)
   Genes: BAABZL010000001_1_63
   KEGG R02556; MetaNetX MNXR97076

Genes: BAABZL010000001_1_63, BAABZL010000001_1_3324, BAABZL010000001_1_5288, BAABZL010000001_1_2415